# Ribosome - Paraburkholderia sp. 22B1P
KEGG pathway pazz03010
Organism: Paraburkholderia sp. 22B1P (Prokaryotes > Bacteria > Betaproteobacteria > Paraburkholderia)
The steps and any description are KEGG's general ones. This genome's genes are matched to them by orthology.
Only part of this genome's gene assignments is listed here.
Class: Genetic Information Processing > Translation

Genes:
  rplA (PBP221_30400): large subunit ribosomal protein L1 [K02863]
  rplJ (PBP221_30390): large subunit ribosomal protein L10 [K02864]
  rplK (PBP221_30410): large subunit ribosomal protein L11 [K02867]
  rplM (PBP221_27470): 50S ribosomal protein L13 [K02871]
  rplN (PBP221_30190): large subunit ribosomal protein L14 [K02874]
  rplO (PBP221_30100): large subunit ribosomal protein L15 [K02876]
  rplP (PBP221_30220): large subunit ribosomal protein L16 [K02878]
  rplQ (PBP221_30030): large subunit ribosomal protein L17 [K02879]
  rplR (PBP221_30130): large subunit ribosomal protein L18 [K02881]
  rplB (PBP221_30260): large subunit ribosomal protein L2 [K02886]
  rplT (PBP221_10440): large subunit ribosomal protein L20 [K02887]
  rplU (PBP221_28340): large subunit ribosomal protein L21 [K02888]
  rplV (PBP221_30240): large subunit ribosomal protein L22 [K02890]
  rplW (PBP221_30270): large subunit ribosomal protein L23 [K02892]
  rplX (PBP221_30180): large subunit ribosomal protein L24 [K02895]
  rpmA (PBP221_28330): large subunit ribosomal protein L27 [K02899]
  rpmB (PBP221_06300): large subunit ribosomal protein L28 [K02902]
  rpmC (PBP221_30210): large subunit ribosomal protein L29 [K02904]
  rplC (PBP221_30290): large subunit ribosomal protein L3 [K02906]
  rpmD (PBP221_30110): large subunit ribosomal protein L30 [K02907]
  rpmF (PBP221_08920): large subunit ribosomal protein L32 [K02911]
  rpmG (PBP221_06290): large subunit ribosomal protein L33 [K02913]
  rpmH (PBP221_33050): large subunit ribosomal protein L34 [K02914]
  rpmI (PBP221_10430): large subunit ribosomal protein L35 [K02916]
  rplE (PBP221_30170): large subunit ribosomal protein L5 [K02931]
  rplL (PBP221_30380): large subunit ribosomal protein L7/L12 [K02935]
  rplI (PBP221_18510): large subunit ribosomal protein L9 [K02939]
  rpsA (PBP221_08050): small subunit ribosomal protein S1 [K02945]
  rpsK (PBP221_30060): small subunit ribosomal protein S11 [K02948]
  rpsL (PBP221_30340): small subunit ribosomal protein S12 [K02950]
  rpsM (PBP221_30070): small subunit ribosomal protein S13 [K02952]
  rpsN (PBP221_30160): small subunit ribosomal protein S14 [K02954]
  rpsO (PBP221_22440): small subunit ribosomal protein S15 [K02956]
  rpsP (PBP221_08290): small subunit ribosomal protein S16 [K02959]
  rpsQ (PBP221_30200): small subunit ribosomal protein S17 [K02961]
  rpsR (PBP221_18520): small subunit ribosomal protein S18 [K02963]
  rpsS (PBP221_30250): small subunit ribosomal protein S19 [K02965]
  rpsB (PBP221_12670): small subunit ribosomal protein S2 [K02967]
  rpsT (PBP221_05560): 30S ribosomal protein S20 [K02968]
  rpsC (PBP221_30230): small subunit ribosomal protein S3 [K02982]
  rpsD (PBP221_30050): small subunit ribosomal protein S4 [K02986]
  rpsE (PBP221_30120): small subunit ribosomal protein S5 [K02988]
  rpsF (PBP221_18540): small subunit ribosomal protein S6 [K02990]
  rpsG (PBP221_30330): small subunit ribosomal protein S7 [K02992]
  rpsH (PBP221_30150): small subunit ribosomal protein S8 [K02994]
  rpsI (PBP221_27460): small subunit ribosomal protein S9 [K02996]
